3,6-anhydro-alpha-L-galactopyranose degradation in an organism or community that the file does not name
Subsystem of GCA_001729785.1 (dienerlab/2026_strain_course), a genome-scale metabolic model of an organism or community that the file does not name. It holds 6 reactions and 6 genes.

- ATP + 2-keto-3-deoxygluconate => H+ + ADP + 2-Keto-3-deoxy-6-phosphogluconate in the cytosol. ATP:2-dehydro-3-deoxy-D-gluconate 6-phosphotransferase (EC 2.7.1.178, 2.7.1.45), encoded by CP017183_1_217 or CP017183_1_4096.
- 2-Keto-3-deoxy-6-phosphogluconate <=> Pyruvate + Glyceraldehyde3-phosphate in the cytosol. 2-dehydro-3-deoxy-D-gluconate-6-phosphate D-glyceraldehyde-3-phosphate-lyase (EC 4.1.2.55, 4.1.2.14), encoded by CP017183_1_2593 or CP017183_1_462.
- 2-Dehydro-3-deoxy-D-galactonate 6-phosphate <=> Pyruvate + Glyceraldehyde3-phosphate in the cytosol. 2-dehydro-3-deoxy-D-galactonate-6-phosphate D-glyceraldehyde-3-phosphate-lyase (pyruvate-forming) (EC 4.1.2.55, 4.1.2.14), encoded by CP017183_1_2593 or CP017183_1_462.
- (2R)-2-hydroxy-4-oxopentanedioate <=> Pyruvate + Glyoxalate in the cytosol. D-4-Hydroxy-2-oxoglutarate glyoxylate-lyase (EC 4.1.2.55, 4.1.2.14), encoded by CP017183_1_2593 or CP017183_1_462.
- NAD + 2-keto-3-deoxygluconate <=> H+ + NADH + 2,5-Diketo-3-deoxy-D-gluconate in the cytosol. 2-Dehydro-3-deoxy-D-gluconate:NAD+ 5-oxidoreductase (EC 1.1.1.127), encoded by CP017183_1_1772 or CP017183_1_3493.
- ATP + 2-keto-3-deoxygluconate => H+ + ADP + 2-Dehydro-3-deoxy-D-galactonate 6-phosphate in the cytosol. ATP:2-dehydro-3-deoxy-D-gluconate 6-phosphotransferase (EC 2.7.1.178, 2.7.1.45), encoded by CP017183_1_217 or CP017183_1_4096.